C5-Branched dibasic acid metabolism - Virgibacillus sp. MSP4-1
KEGG pathway vim00660
Organism: Virgibacillus sp. MSP4-1 (Prokaryotes > Bacteria > Bacilli > Virgibacillus)
The steps and any description are KEGG's general ones. This genome's genes are matched to them by orthology.
Class: Metabolism > Carbohydrate metabolism

Isoleucine biosynthesis, pyruvate => 2-oxobutanoate (module M00535, partly present)
1) Pyruvate => (R)-2-Methylmalate. Reaction R07399. No gene is listed for this step.
2) (R)-2-Methylmalate <=> 2-Methylmaleate. (R)-2-Methylmalate <=> 2-Methylmaleate + H2O (R03896, EC 4.2.1.35). Catalysed by 3-isopropylmalate/(R)-2-methylmalate dehydratase large subunit: leuC (GWK91_14630); 3-isopropylmalate/(R)-2-methylmalate dehydratase small subunit: leuD (GWK91_14635).
3) 2-Methylmaleate <=> D-erythro-3-Methylmalate. 2-Methylmaleate + H2O <=> D-erythro-3-Methylmalate (R03898, EC 4.2.1.35). Catalysed by 3-isopropylmalate/(R)-2-methylmalate dehydratase large subunit: leuC; 3-isopropylmalate/(R)-2-methylmalate dehydratase small subunit: leuD.
4) D-erythro-3-Methylmalate <=> 2-Oxobutanoate. 2-Oxobutanoate + CO2 + NADH + H+ <=> D-erythro-3-Methylmalate + NAD+ (R00994, EC 1.1.1.85). Catalysed by 3-isopropylmalate dehydrogenase: leuB (GWK91_14625).

Further reactions
Pyruvate => (S)-2-Acetolactate. (S)-2-Acetolactate + CO2 <=> 2 Pyruvate (R00226, EC 2.2.1.6). Catalysed by acetolactate synthase I/II/III large subunit: GWK91_01645, GWK91_11940, ilvB (GWK91_14605); acetolactate synthase I/III small subunit: ilvN (GWK91_14610).
Itaconate <=> Itaconyl-CoA. ATP + Itaconate + CoA <=> ADP + Orthophosphate + Itaconyl-CoA (R02404, EC 6.2.1.5). Catalysed by succinyl-CoA synthetase alpha subunit: sucD (GWK91_04420); succinyl-CoA synthetase beta subunit: sucC (GWK91_04415).
